Cardiolipin Biosynthesis CL(20:2(11Z,14Z)/22:5(7Z,10Z,13Z,16Z,19Z)/18:2(9Z,12Z)/16:0) (SMP0254710)

Organism: Homo sapiens
Category: Metabolite Pathway / Metabolic

Description
Cardiolipin (CL) is an important component of the inner mitochondrial membrane where it constitutes about 20% of the total lipid composition. It is essential for the optimal function of numerous enzymes that are involved in mitochondrial energy metabolism (Wikipedia). Cardiolipin biosynthesis occurs mainly in the mitochondria, but there also exists an alternative synthesis route for CDP-diacylglycerol that takes place in the endoplasmic reticulum. This second route may supplement this pathway. All membrane-localized enzymes are coloured dark green in the image. First, dihydroxyacetone phosphate (or glycerone phosphate) from glycolysis is used by the cytosolic enzyme glycerol-3-phosphate dehydrogenase [NAD(+)] to synthesize sn-glycerol 3-phosphate. Second, the mitochondrial outer membrane enzyme glycerol-3-phosphate acyltransferase esterifies an acyl-group to the sn-1 position of sn-glycerol 3-phosphate to form 1-acyl-sn-glycerol 3-phosphate (lysophosphatidic acid or LPA). Third, the enzyme 1-acyl-sn-glycerol-3-phosphate acyltransferase converts LPA into phosphatidic acid (PA or 1,2-diacyl-sn-glycerol 3-phosphate) by esterifying an acyl-group to the sn-2 position of the glycerol backbone. PA is then transferred to the inner mitochondrial membrane to continue cardiolipin synthesis. Fourth, magnesium-dependent phosphatidate cytidylyltransferase catalyzes the conversion of PA into CDP-diacylglycerol. Fifth, CDP-diacylglycerol--glycerol-3-phosphate 3-phosphatidyltransferase synthesizes phosphatidylglycerophosphate (PGP). Sixth, phosphatidylglycerophosphatase and protein-tyrosine phosphatase dephosphorylates PGP to form phosphatidylglycerol (PG). Last, cardiolipin synthase catalyzes the synthesis of cardiolipin by transferring a phosphatidyl group from a second CDP-diacylglycerol to PG. It requires a divalent metal cation cofactor.

Reactions among these elements
1. Dihydroxyacetone phosphate + NADH => Glycerol 3-phosphate + NAD; enzyme: Glycerol-3-phosphate dehydrogenase [NAD(+)], cytoplasmic (GPD1)
2. Eicosadienoyl-CoA + Glycerol 3-phosphate => Coenzyme A + LysoPA(20:2(11Z,14Z)/0:0); enzyme: Glycerol-3-phosphate acyltransferase (GPAM)
3. LysoPA(20:2(11Z,14Z)/0:0) + Clupanodonoyl-CoA => Coenzyme A + PA(20:2(11Z,14Z)/22:5(7Z,10Z,13Z,16Z,19Z)); enzyme: 1-Acyl-sn-glycerol-3-phosphate acyltransferase epsilon

Proteins
Glycerol-3-phosphate dehydrogenase [NAD(+)], cytoplasmic (GPD1, P21695); 1-Acyl-sn-glycerol-3-phosphate acyltransferase epsilon (AGPAT5, Q9NUQ2); Phosphatidate cytidylyltransferase 2 (CDS2, O95674); CDP-diacylglycerol--glycerol-3-phosphate 3-phosphatidyltransferase, mitochondrial (PGS1, Q32NB8); Phosphatidylglycerophosphatase and protein-tyrosine phosphatase 1 (PTPMT1, Q8WUK0); Cardiolipin synthase (CRLS1, Q9UJA2); Glycerol-3-phosphate acyltransferase

Genes in the diagram
GPAM

Metabolites
CDP-DG(18:2(9Z,12Z)/16:0); Clupanodonoyl-CoA; Coenzyme A; Cytidine monophosphate; Cytidine triphosphate; Dihydroxyacetone phosphate; Eicosadienoyl-CoA; Glycerol 3-phosphate; Hydrogen Ion; LysoPA(20:2(11Z,14Z)/0:0); NAD; NADH; PA(20:2(11Z,14Z)/22:5(7Z,10Z,13Z,16Z,19Z)); PG(16:0/16:0); Phosphate; Pyrophosphate; Water

References
PMID 16678169, PMID 21173190, PMID 22409430, PMID 18238778, PMID 24549054, PMID 7772607, PMID 14702039, PMID 17974005